AGORA2 Streptococcus pneumoniae 2071247: Exchange/demand reaction
Organism: Streptococcus pneumoniae 2071247
159 reactions and 103 genes.

- ATP + H2O -> ADP + H+ + phosphate in the cytosol. Demand for ATP, Cytosolic, no gene assigned. MetaNetX MNXR892.
- -> DNA replication in the cytosol. DNA replication, encoded by unknown gene and AMCSP15_RS10210 and AMCSP15_RS06855 and AMCSP15_RS08130 and AMCSP15_RS08750 and unknown gene and AMCSP15_RS10000 and unknown gene and AMCSP15_RS09270 and AMCSP15_RS09410 and AMCSP15_RS10130 and AMCSP15_RS11005 and AMCSP15_RS11140 and AMCSP15_RS09290 and unknown gene and AMCSP15_RS07920 and AMCSP15_RS11755 and AMCSP15_RS11760 and AMCSP15_RS08555 and AMCSP15_RS13680 and AMCSP15_RS08320 and AMCSP15_RS08310 and unknown gene.
- -> Protein biosynthesis in the cytosol. Protein biosynthesis, encoded by AMCSP15_RS04675 and AMCSP15_RS04540 and AMCSP15_RS04565 and unknown genes and AMCSP15_RS04630 and AMCSP15_RS09330 and AMCSP15_RS04580 and AMCSP15_RS13475 and AMCSP15_RS13115 and AMCSP15_RS05480 and AMCSP15_RS12355 and AMCSP15_RS04595 and AMCSP15_RS05505 and AMCSP15_RS04665 and AMCSP15_RS06080 and AMCSP15_RS04955 and AMCSP15_RS10620 and AMCSP15_RS06850 and AMCSP15_RS13725 and AMCSP15_RS04550 and AMCSP15_RS04590 and AMCSP15_RS04605 and AMCSP15_RS09320 and AMCSP15_RS04620 and AMCSP15_RS04575 and AMCSP15_RS10600 and AMCSP15_RS10760 and AMCSP15_RS05370 and AMCSP15_RS04615 and AMCSP15_RS10355 and AMCSP15_RS10385 and AMCSP15_RS04560 and AMCSP15_RS13180 and AMCSP15_RS04960 and AMCSP15_RS04555 and AMCSP15_RS04765 and AMCSP15_RS08035 and AMCSP15_RS06220 and AMCSP15_RS04625 and AMCSP15_RS13600 and unknown genes and AMCSP15_RS12910 and AMCSP15_RS12870 and AMCSP15_RS07690 and AMCSP15_RS08875 and AMCSP15_RS07130 and AMCSP15_RS04635 and AMCSP15_RS13530 and AMCSP15_RS06355 and (AMCSP15_RS13185 or AMCSP15_RS12485 or AMCSP15_RS08945) and AMCSP15_RS06010 and AMCSP15_RS08880 and AMCSP15_RS13005 and AMCSP15_RS07360 and AMCSP15_RS06590 and AMCSP15_RS07190 and AMCSP15_RS04600 and unknown gene and AMCSP15_RS04545 and AMCSP15_RS04535 and AMCSP15_RS04655 and AMCSP15_RS04570 and AMCSP15_RS04610 and AMCSP15_RS05490 and AMCSP15_RS04660 and AMCSP15_RS04840 and AMCSP15_RS07965 and AMCSP15_RS04585 and AMCSP15_RS06075 and AMCSP15_RS07140 and AMCSP15_RS13075 and AMCSP15_RS05485 and AMCSP15_RS11135 and AMCSP15_RS04835 and AMCSP15_RS06860.
- -> RNA transcription in the cytosol. RNA transcription, encoded by AMCSP15_RS10030 and AMCSP15_RS12190 and AMCSP15_RS12635 and AMCSP15_RS12195 and AMCSP15_RS09480 and AMCSP15_RS05930 and unknown gene and AMCSP15_RS04670 and AMCSP15_RS10035 and AMCSP15_RS07985 and AMCSP15_RS06935 and AMCSP15_RS10135 and unknown gene.
Boundary reactions, cytosol, leaves the system: 5-deoxyribose; 5-Methylthio-D-ribose; Hydroquinone; Sodium; Ubiquinol-8; teichuronic acid (GlcA + GalNac, 45 repeating unit).
Boundary reactions, cytosol, both ways: 4,5-dihydroxy-2,3-pentanedione; Produced biomass; Peptidoglycan polymer (n-1 subunits).
Boundary reactions, extracellular space, both ways: meso-2,6-Diaminoheptanedioate; 4-Aminobenzoate; 4-Amino-5-hydroxymethyl-2-methylpyrimidine; 7-Aminoclonazepam; Tyr-194 of apo-glycogenin protein (primer for glycogen synthesis); Acetate; Acetaldehyde; N-acetyl-D-glucosamine; N-acetylneuraminate; Adenosylcobalamin; L-alanine; L-alanyl-L-aspartate; L-alanyl-L-glutamine; L-alanyl-L-glutamate; L-alanylglycine; L-alanyl-L-histidine; L-alanyl-L-leucine; L-alanyl-L-threonine; 7-Amino Nitrozepam; L-arabinose; Arbutin; L-arginine; L-asparagine; L-aspartate; Biotin; calcium(2+); Cadmium; cellobiose; L-cysteinylglycine; Chloramphenicol; Chloride; Carbon dioxide; Co2+; Cu2+; L-cysteine; Clonazepam; Gemcitabine; 2,2-Difluorodeoxyuridine; Dephospho-CoA; Ethanol; formaldehyde; Fe2+; Fe3+; Folate; Formate; D-Fructose; Fumarate; D-Galactose; galactitol; D-Glucosamine; glycolaldehyde; D-glucose; D-glucuronate; L-glutamine; L-glutamate; Glycine; Glycyl-L-asparagine; Glycyl-L-aspartate; glycine betaine; Glycerol; Gly-Cys; Glycyl-L-glutamine; Glycyl-L-glutamate; glycogen, structure 2 (glycogenin-1,6-{7[1,4-Glc], 4[1,4-Glc]}); glycogen, structure 4 (glycogenin-1,6-{2[1,4-Glc], [1,4-Glc]}); glycogen, structure 5 (glycogenin-2[1,4-Glc]); Glycylleucine; Glycyl-L-methionine; Glycylphenylalanine; Glycylproline; Glycyl-L-tyrosine; proton; Water; Hydrogen sulfide; hyaluronan; hyaluronan degradation product 1; hyaluronan biosynthesis, precursor 1; Hg2+; L-histidine; Hypoxanthine; L-isoleucine; Chicory inulin; potassium; Kestose (2 fru, 1 glc inulin-type fructo-oligosaccharide); Kestopentaose (4 fru, 1 glc inulin-type fructo-oligosaccharide); Kestotetraose (3 fru, 1 glc inulin-type fructo-oligosaccharide); L-lactate; Lactulose; Lactose; L-leucine; L-lysine; Maltose; Maltohexaose; maltotriose; D-Mannose; mannotriose (beta-1,4); D-Methionine; L-methionine; L-methionyl-L-alanine; L-methionine-R-sulfoxide; L-Methionine Sulfoxide; magnesium; Mn2+; D-Mannitol; Menaquinone 7; Sodium; Nicotinate; Nicotinamide; Nitrosochloramphenicol; Ammonium; NMN; Nitrate; Nitrazepam, Benzalin, Neozepam; O2; Ornithine; Lead; L-phenylalanine; Protoheme; hydrogenphosphate; (R)-Pantothenate; L-proline; Putrescine; Pyridoxine; Ubiquinone-8; Raffinose; Riboflavin; Salicin; D-glucitol; sulfate; Spermidine; Stachyose; Succinate; Sucrose; Thiamin; L-threonine; trimethylamine; Trimethylamine N-oxide; Trehalose; L-tryptophan; L-tyrosine; uracil; Urea; L-valine; Xanthine; aldehydo-D-xylose; Zinc.

Genes: AMCSP15_RS10210, AMCSP15_RS06855, AMCSP15_RS08130, AMCSP15_RS08750, AMCSP15_RS10000, AMCSP15_RS09270, AMCSP15_RS09410, AMCSP15_RS10130, AMCSP15_RS11005, AMCSP15_RS11140, AMCSP15_RS09290, AMCSP15_RS07920, AMCSP15_RS11755, AMCSP15_RS11760, AMCSP15_RS08555, AMCSP15_RS13680, AMCSP15_RS08320, AMCSP15_RS08310, AMCSP15_RS04675, AMCSP15_RS04540, AMCSP15_RS04565, AMCSP15_RS04630, AMCSP15_RS09330, AMCSP15_RS04580, AMCSP15_RS13475, AMCSP15_RS13115, AMCSP15_RS05480, AMCSP15_RS12355, AMCSP15_RS04595, AMCSP15_RS05505, AMCSP15_RS04665, AMCSP15_RS06080, AMCSP15_RS04955, AMCSP15_RS10620, AMCSP15_RS06850, AMCSP15_RS13725, AMCSP15_RS04550, AMCSP15_RS04590, AMCSP15_RS04605, AMCSP15_RS09320, AMCSP15_RS04620, AMCSP15_RS04575, AMCSP15_RS10600, AMCSP15_RS10760, AMCSP15_RS05370, AMCSP15_RS04615, AMCSP15_RS10355, AMCSP15_RS10385, AMCSP15_RS04560, AMCSP15_RS13180, AMCSP15_RS04960, AMCSP15_RS04555, AMCSP15_RS04765, AMCSP15_RS08035, AMCSP15_RS06220, AMCSP15_RS04625, AMCSP15_RS13600, AMCSP15_RS12910, AMCSP15_RS12870, AMCSP15_RS07690, AMCSP15_RS08875, AMCSP15_RS07130, AMCSP15_RS04635, AMCSP15_RS13530, AMCSP15_RS06355, AMCSP15_RS13185, AMCSP15_RS12485, AMCSP15_RS08945, AMCSP15_RS06010, AMCSP15_RS08880, AMCSP15_RS13005, AMCSP15_RS07360, AMCSP15_RS06590, AMCSP15_RS07190, AMCSP15_RS04600, AMCSP15_RS04545, AMCSP15_RS04535, AMCSP15_RS04655, AMCSP15_RS04570, AMCSP15_RS04610, AMCSP15_RS05490, AMCSP15_RS04660, AMCSP15_RS04840, AMCSP15_RS07965, AMCSP15_RS04585, AMCSP15_RS06075, AMCSP15_RS07140, AMCSP15_RS13075, AMCSP15_RS05485, AMCSP15_RS11135, AMCSP15_RS04835, AMCSP15_RS06860, AMCSP15_RS10030, AMCSP15_RS12190, AMCSP15_RS12635, AMCSP15_RS12195, AMCSP15_RS09480, AMCSP15_RS05930, AMCSP15_RS04670, AMCSP15_RS10035, AMCSP15_RS07985, AMCSP15_RS06935, AMCSP15_RS10135